Citrate cycle (TCA cycle) in Parabacteroides distasonis CL03T12C09
Subsystem of 999416.50 (emmamglass/PATHGENN), a genome-scale metabolic model of Parabacteroides distasonis CL03T12C09. It holds 10 reactions and 21 genes.
The model file names no subsystems; reactions are grouped by the subsystem or pathway that their identifiers have in BiGG, VMH, KEGG or MetaCyc, so a group may be only a fragment of its pathway.
Identifiers like pdi:BDI_3208 are KEGG genes, often of other species, which seem to stand in for this genome's matching genes.

1. Complex_II, EC 1.3.5.1
   Succinate + Q <=> Fumarate + QH2  (cytosol)
   Genes: pdi:BDI_3208 or cfm:BJL90_10205 or pdi:BDI_3210 or pdi:BDI_3209 or caba:SBC2_75270

2. Fumarate Hydratase, EC 4.2.1.2
   L-Malate <=> H2O + Fumarate  (cytosol)
   Genes: parc:CI960_06395 or pdi:BDI_2765 or parc:CI960_12835 or parc:CI960_12840

3. Pyruvic Carboxylase, EC 6.4.1.1
   ATP + Pyruvate + H2CO3 => ADP + Phosphate + Oxaloacetate + H+  (cytosol)
   Genes: parc:CI960_19645 or hty:BN2458_PEG0775 or mst:Msp_1173 or emo:DM558_15150 or pmx:PERMA_0625

4. Citrate Synthase, EC 2.3.3.1, 2.3.3.16, 2.3.3.3
   H2O + Acetyl-CoA + Oxaloacetate => CoA + H+ + Citrate  (cytosol)
   Genes: pdi:BDI_1076

5. Aconitate Hydratase, EC 4.2.1.3, 4.2.1.4
   Citrate <=> H2O + cis-Aconitate  (cytosol)
   Genes: parc:CI960_09085 or hyf:DTO96_101282

6. Aconitate Hydratase, Cytoplasmic, Putative / Citrate Hydro-Lyase/Aconitase, Putative, EC 4.2.1.3
   H2O + cis-Aconitate <=> Isocitrate  (cytosol)
   Genes: parc:CI960_09085 or hyf:DTO96_101282

7. Isocitrate:Nadp+ Oxidoreductase, EC 1.1.1.42
   Isocitrate + NADP <=> NADPH + H+ + Oxalosuccinate  (cytosol)
   Genes: parc:CI960_09090

8. IDH (ambiguous), EC 1.1.1.42, 4.1.1.-
   Oxalosuccinate + H+ => CO2 + 2-Oxoglutarate  (cytosol)
   Genes: parc:CI960_09090

9. Malate Dehydrogenase (Nad), EC 1.1.1.299, 1.1.1.37
   NAD + L-Malate <=> NADH + Oxaloacetate + H+  (cytosol)
   Genes: pdi:BDI_0389 or pdi:BDI_0711

10. 2-oxoacid dehydrogenase family protein, EC 2.3.1.61
   Succinyl-CoA + Dihydrolipoamide-E <=> S-Succinyldihydrolipoamide-E + CoA  (cytosol)
   Genes: parc:CI960_07390